One subsystem of AGORA2 Streptococcus agalactiae FSL F2 338, a genome-scale metabolic model of Streptococcus agalactiae FSL F2 338, version 2.01: 473 reactions and 132 genes (part 1 of 3).

- 1-hydroxy S-ibuprofen-glucuronide [extracellular space] => 1-hydroxy S-ibuprofen-glucuronide [cytosol]. Transport of D-Glucuronate (in),1-hydroxy S-ibuprofen-glucuronide, encoded by 1154803.3.681_58.peg.
- 1-hydroxy S-ibuprofen [cytosol] => 1-hydroxy S-ibuprofen [extracellular space]. beta-glucuronidase reaction product export,1-hydroxy S-ibuprofen, no gene assigned.
- 1-OH-midazolam-glucuronide [extracellular space] => 1-OH-midazolam-glucuronide [cytosol]. transport of D-Glucuronate 1-OH-midazolam-glucuronide, encoded by 1154803.3.681_58.peg.
- 1-OH-midazolam [cytosol] => 1-OH-midazolam [extracellular space]. beta-glucuronidase reaction product export 1-OH-midazolam, no gene assigned.
- 2-hydroxy-atorvastatin-acyl-glucuronide [extracellular space] => 2-hydroxy-atorvastatin-acyl-glucuronide [cytosol]. transport of D-Glucuronate 2-hydroxy-atorvastatin-acyl-glucuronide, encoded by 1154803.3.681_58.peg.
- 2-hydroxy-atorvastatin-acid / ortho-hydroxy-atorvastatin acid [cytosol] => 2-hydroxy-atorvastatin-acid / ortho-hydroxy-atorvastatin acid [extracellular space]. beta-glucuronidase reaction product export 2-hydroxy-atorvastatin-acid / ortho-hydroxy-atorvastatin acid, no gene assigned.
- 2-hydroxy-atorvastatin-lactone-glucuronide [extracellular space] => 2-hydroxy-atorvastatin-lactone-glucuronide [cytosol]. transport of D-Glucuronate 2-hydroxy-atorvastatin-lactone-glucuronide, encoded by 1154803.3.681_58.peg.
- 2-hydroxy-atorvastatin-lactone / ortho-hydroxy-atorvastatin lactone [cytosol] => 2-hydroxy-atorvastatin-lactone / ortho-hydroxy-atorvastatin lactone [extracellular space]. beta-glucuronidase reaction product export 2-hydroxy-atorvastatin-lactone / ortho-hydroxy-atorvastatin lactone, no gene assigned.
- 2-hydroxy S-ibuprofen-glucuronide [extracellular space] => 2-hydroxy S-ibuprofen-glucuronide [cytosol]. Transport of D-Glucuronate (in),2-hydroxy S-ibuprofen-glucuronide, encoded by 1154803.3.681_58.peg.
- 2-hydroxy-S-ibuprofen [cytosol] => 2-hydroxy-S-ibuprofen [extracellular space]. beta-glucuronidase reaction product export,2-hydroxy-S-ibuprofen, no gene assigned.
- 2-Hydroxy Carbamazepine Glucuronide [extracellular space] => 2-Hydroxy Carbamazepine Glucuronide [cytosol]. transport of D-Glucuronate 2-Hydroxy Carbamazepine Glucuronide, encoded by 1154803.3.681_58.peg.
- 2-Hydroxycarbamazepine [cytosol] => 2-Hydroxycarbamazepine [extracellular space]. beta-glucuronidase reaction product export 2-Hydroxycarbamazepine, no gene assigned.
- 2-Hydroxymetronidazole Glucuronide [extracellular space] => 2-Hydroxymetronidazole Glucuronide [cytosol]. transport of D-Glucuronate 2-Hydroxymetronidazole Glucuronide, encoded by 1154803.3.681_58.peg.
- 2-Hydroxymetronidazole [cytosol] => 2-Hydroxymetronidazole [extracellular space]. beta-glucuronidase reaction product export 2-Hydroxymetronidazole, no gene assigned.
- 3-hydroxy S-ibuprofen-glucuronide [extracellular space] => 3-hydroxy S-ibuprofen-glucuronide [cytosol]. Transport of D-Glucuronate (in),3-hydroxy S-ibuprofen-glucuronide, encoded by 1154803.3.681_58.peg.
- 3-hydroxy S-ibuprofen [cytosol] => 3-hydroxy S-ibuprofen [extracellular space]. beta-glucuronidase reaction product export,3-hydroxy S-ibuprofen, no gene assigned.
- 3-methoxy-acetaminophen [cytosol] => 3-methoxy-acetaminophen [extracellular space]. beta-glucuronidase reaction product export 3-methoxy-acetaminophen, no gene assigned.
- 3-Hydroxy Carbamazepine Glucuronide [extracellular space] => 3-Hydroxy Carbamazepine Glucuronide [cytosol]. transport of D-Glucuronate 3-Hydroxy Carbamazepine Glucuronide, encoded by 1154803.3.681_58.peg.
- 3-Hydroxycarbamazepine [cytosol] => 3-Hydroxycarbamazepine [extracellular space]. beta-glucuronidase reaction product export 3-Hydroxycarbamazepine, no gene assigned.
- 3-Hydroxydesloratadine Glucuronide [extracellular space] => 3-Hydroxydesloratadine Glucuronide [cytosol]. transport of D-Glucuronate 3-Hydroxydesloratadine Glucuronide, encoded by 1154803.3.681_58.peg.
- 3-Hydroxydesloratadine [cytosol] => 3-Hydroxydesloratadine [extracellular space]. beta-glucuronidase reaction product export 3-Hydroxydesloratadine, no gene assigned.
- 3-Hydroxy N-Desethylamiodarone Glucuronide (3-Hydroxy_MDEA_Glc) (M15) [extracellular space] => 3-Hydroxy N-Desethylamiodarone Glucuronide (3-Hydroxy_MDEA_Glc) (M15) [cytosol]. transport of D-Glucuronate 3-Hydroxy N-Desethylamiodarone Glucuronide (3-Hydroxy_MDEA_Glc) (M15), encoded by 1154803.3.681_58.peg.
- 3-Hydroxy N-Desethylamiodarone (3-Hydroxy_MDEA) (M8) [cytosol] => 3-Hydroxy N-Desethylamiodarone (3-Hydroxy_MDEA) (M8) [extracellular space]. beta-glucuronidase reaction product export 3-Hydroxy N-Desethylamiodarone (3-Hydroxy_MDEA) (M8), no gene assigned.
- 3-Hydroxymorphinan O-Glucuronide [extracellular space] => 3-Hydroxymorphinan O-Glucuronide [cytosol]. transport of D-Glucuronate 3-Hydroxymorphinan O-Glucuronide, encoded by 1154803.3.681_58.peg.
- 3-Hydroxymorphinan [cytosol] => 3-Hydroxymorphinan [extracellular space]. beta-glucuronidase reaction product export 3-Hydroxymorphinan, no gene assigned.
- 4-Dehydroxytempol 1-O-Glucuronide [extracellular space] => 4-Dehydroxytempol 1-O-Glucuronide [cytosol]. transport of D-Glucuronate 4-Dehydroxytempol 1-O-Glucuronide, encoded by 1154803.3.681_58.peg.
- 4-Dehydroxytempol [cytosol] => 4-Dehydroxytempol [extracellular space]. beta-glucuronidase reaction product export 4-Dehydroxytempol, no gene assigned.
- 4-OH-midazolam-glucuronide [extracellular space] => 4-OH-midazolam-glucuronide [cytosol]. transport of D-Glucuronate 4-OH-midazolam-glucuronide, encoded by 1154803.3.681_58.peg.
- 4-OH-midazolam [cytosol] => 4-OH-midazolam [extracellular space]. beta-glucuronidase reaction product export 4-OH-midazolam, no gene assigned.
- 4-Hydroxydiclofenac Glucuronide [extracellular space] => 4-Hydroxydiclofenac Glucuronide [cytosol]. transport of D-Glucuronate 4-Hydroxydiclofenac Glucuronide, encoded by 1154803.3.681_58.peg.
- 4-Hydroxydiclofenac [cytosol] => 4-Hydroxydiclofenac [extracellular space]. beta-glucuronidase reaction product export 4-Hydroxydiclofenac, no gene assigned.
- 4-Hydroxybenzyl Ketoprofen Glucuronide [extracellular space] => 4-Hydroxybenzyl Ketoprofen Glucuronide [cytosol]. transport of D-Glucuronate 4-Hydroxybenzyl Ketoprofen Glucuronide, encoded by 1154803.3.681_58.peg.
- 4-Hydroxybenzyl Ketoprofen [cytosol] => 4-Hydroxybenzyl Ketoprofen [extracellular space]. beta-glucuronidase reaction product export 4-Hydroxybenzyl Ketoprofen, no gene assigned.
- 4-Hydroxy Levamisole Glucuronide [extracellular space] => 4-Hydroxy Levamisole Glucuronide [cytosol]. transport of D-Glucuronate 4-Hydroxy Levamisole Glucuronide, encoded by 1154803.3.681_58.peg.
- 4-Hydroxy Levamisole (M1) [cytosol] => 4-Hydroxy Levamisole (M1) [extracellular space]. beta-glucuronidase reaction product export 4-Hydroxy Levamisole (M1), no gene assigned.
- 4-Hydroxymethamphetamine Glucuronide [extracellular space] => 4-Hydroxymethamphetamine Glucuronide [cytosol]. transport of D-Glucuronate 4-Hydroxymethamphetamine Glucuronide, encoded by 1154803.3.681_58.peg.
- 4-Hydroxymethamphetamine [cytosol] => 4-Hydroxymethamphetamine [extracellular space]. beta-glucuronidase reaction product export 4-Hydroxymethamphetamine, no gene assigned.
- 4-Hydroxypropranolol Glucuronide [extracellular space] => 4-Hydroxypropranolol Glucuronide [cytosol]. transport of D-Glucuronate 4-Hydroxypropranolol Glucuronide, encoded by 1154803.3.681_58.peg.
- 4-Hydroxypropanolol [cytosol] => 4-Hydroxypropanolol [extracellular space]. beta-glucuronidase reaction product export 4-Hydroxypropanolol, no gene assigned.
- 4-Hydroxy Triazolam Glucuronide [extracellular space] => 4-Hydroxy Triazolam Glucuronide [cytosol]. transport of D-Glucuronate 4-Hydroxy Triazolam Glucuronide, encoded by 1154803.3.681_58.peg.
- 4-Hydroxytriazolam [cytosol] => 4-Hydroxytriazolam [extracellular space]. beta-glucuronidase reaction product export 4-Hydroxytriazolam, no gene assigned.
- 4-Hydroxyvoriconazole Glucuronide [extracellular space] => 4-Hydroxyvoriconazole Glucuronide [cytosol]. transport of D-Glucuronate 4-Hydroxyvoriconazole Glucuronide, encoded by 1154803.3.681_58.peg.
- 4-Hydroxyvoriconazole [cytosol] => 4-Hydroxyvoriconazole [extracellular space]. beta-glucuronidase reaction product export 4-Hydroxyvoriconazole, no gene assigned.
- 5-hydroxy-fluvastatin-glucuronide [extracellular space] => 5-hydroxy-fluvastatin-glucuronide [cytosol]. transport of D-Glucuronate 5-hydroxy-fluvastatin-glucuronide, encoded by 1154803.3.681_58.peg.
- 5-hydroxy-fluvastatin [cytosol] => 5-hydroxy-fluvastatin [extracellular space]. beta-glucuronidase reaction product export 5-hydroxy-fluvastatin, no gene assigned.
- 5-Hydroxy-Sulfapyridine-O-Glucuronide [extracellular space] => 5-Hydroxy-Sulfapyridine-O-Glucuronide [cytosol]. transport of D-Glucuronate 5-Hydroxy-Sulfapyridine-O-Glucuronide, encoded by 1154803.3.681_58.peg.
- 5-Hydroxy-Sulfapyridine [cytosol] => 5-Hydroxy-Sulfapyridine [extracellular space]. beta-glucuronidase reaction product export 5-Hydroxy-Sulfapyridine, no gene assigned.
- 6-beta-OH-gliclazide-glucuronide [extracellular space] => 6-beta-OH-gliclazide-glucuronide [cytosol]. transport of D-Glucuronate 6-beta-OH-gliclazide-glucuronide, encoded by 1154803.3.681_58.peg.
- 6-beta-OH-gliclazide [cytosol] => 6-beta-OH-gliclazide [extracellular space]. beta-glucuronidase reaction product export 6-beta-OH-gliclazide, no gene assigned.
- 6-hydroxy-fluvastatin-glucuronide [extracellular space] => 6-hydroxy-fluvastatin-glucuronide [cytosol]. transport of D-Glucuronate 6-hydroxy-fluvastatin-glucuronide, encoded by 1154803.3.681_58.peg.
- 6-hydroxy-fluvastatin [cytosol] => 6-hydroxy-fluvastatin [extracellular space]. beta-glucuronidase reaction product export 6-hydroxy-fluvastatin, no gene assigned.
- 7-beta-OH-gliclazide-glucuronide [extracellular space] => 7-beta-OH-gliclazide-glucuronide [cytosol]. Transport of D-Glucuronate (in),7-beta-OH-gliclazide-glucuronide, encoded by 1154803.3.681_58.peg.
- 7-beta-OH-gliclazide [cytosol] => 7-beta-OH-gliclazide [extracellular space]. beta-glucuronidase reaction product export,7-beta-OH-gliclazide, no gene assigned.
- 7-hydroxy-Efavirenz Glucuronide [extracellular space] => 7-hydroxy-Efavirenz Glucuronide [cytosol]. transport of D-Glucuronate 7-hydroxy-Efavirenz Glucuronide, encoded by 1154803.3.681_58.peg.
- 7-hydroxy-Efavirenz [cytosol] => 7-hydroxy-Efavirenz [extracellular space]. beta-glucuronidase reaction product export 7-hydroxy-Efavirenz, no gene assigned.
- 8,14-Dihydroxyefavirenz Glucuronide [extracellular space] => 8,14-Dihydroxyefavirenz Glucuronide [cytosol]. transport of D-Glucuronate 8 14-Dihydroxyefavirenz Glucuronide, encoded by 1154803.3.681_58.peg.
- 8,14-Dihydroxyefavirenz [cytosol] => 8,14-Dihydroxyefavirenz [extracellular space]. beta-glucuronidase reaction product export 8 14-Dihydroxyefavirenz, no gene assigned.
- 8-hydroxy-Efavirenz Glucuronide [extracellular space] => 8-hydroxy-Efavirenz Glucuronide [cytosol]. transport of D-Glucuronate 8-hydroxy-Efavirenz Glucuronide, encoded by 1154803.3.681_58.peg.
- 8-hydroxy-Efavirenz [cytosol] => 8-hydroxy-Efavirenz [extracellular space]. beta-glucuronidase reaction product export 8-hydroxy-Efavirenz, no gene assigned.
- Acetaldehyde [extracellular space] <=> Acetaldehyde [cytosol]. Acetaldehyde Reversible Transport, no gene assigned. MetaNetX MNXR95212.
- N-acetyl-D-glucosamine [extracellular space] + proton [extracellular space] => N-acetyl-D-glucosamine [cytosol] + proton [cytosol]. N-acetylglucosamine transport via proton symport irreversible, no gene assigned.
- N-acetyl-D-glucosamine [extracellular space] + Phosphoenolpyruvate [cytosol] => N-acetyl-D-glucosamine 6-phosphate(2-) [cytosol] + Pyruvate [cytosol]. N-Acetyl-D-glucosamine transport via PEP:Pyr PTS (EC 2.7.1.69), encoded by SAG0045_RS0101885 and unknown genes. MetaNetX MNXR81468.
- Acetaminophen glucuronide [extracellular space] => Acetaminophen glucuronide [cytosol]. transport of D-Glucuronate Acetaminophen glucuronide, encoded by 1154803.3.681_58.peg.
- Acetaminophen Glucuronide [extracellular space] => Acetaminophen Glucuronide [cytosol]. transport of D-Glucuronate Acetaminophen Glucuronide, encoded by 1154803.3.681_58.peg.
- acetaminophen/ paracetamol [cytosol] => acetaminophen/ paracetamol [extracellular space]. beta-glucuronidase reaction product export Acetaminophen, no gene assigned.
- N-acetylneuraminate [extracellular space] + ATP [cytosol] + Water [cytosol] => N-acetylneuraminate [cytosol] + ADP [cytosol] + proton [cytosol] + hydrogenphosphate [cytosol]. N-acetylneuraminic acid uptake via ABC transporter, no gene assigned.
- (R)-Acetoin [extracellular space] <=> (R)-Acetoin [cytosol]. R acetoin diffusion, no gene assigned.
- Acetyl 4-Aminobenzoylglycine Glucuronide [extracellular space] => Acetyl 4-Aminobenzoylglycine Glucuronide [cytosol]. transport of D-Glucuronate Acetyl 4-Aminobenzoylglycine Glucuronide, encoded by 1154803.3.681_58.peg.
- Acetyl 4-Aminobenzoylglycine [cytosol] => Acetyl 4-Aminobenzoylglycine [extracellular space]. beta-glucuronidase reaction product export Acetyl 4-Aminobenzoylglycine, no gene assigned.
- Acetate [extracellular space] <=> Acetate [cytosol]. acetate transporter, no gene assigned.
- Adenosylcobalamin [extracellular space] + ATP [cytosol] + Water [cytosol] => Adenosylcobalamin [cytosol] + ADP [cytosol] + proton [cytosol] + hydrogenphosphate [cytosol]. Adenosylcobalamin transport via ABC system, encoded by 1154803.3.413_58.peg. MetaNetX MNXR79875.
- L-alanyl-L-aspartate [extracellular space] + ATP [cytosol] + Water [cytosol] => ADP [cytosol] + L-alanyl-L-aspartate [cytosol] + proton [cytosol] + hydrogenphosphate [cytosol]. L-alanyl-L-aspartate transport via ABC system, encoded by SAG0045_RS0100390 or (SAG0045_RS0100380 or SAG0045_RS0101400) or (SAG0045_RS0100385 or SAG0045_RS0101405) or (SAG0045_RS0100370 or SAG0045_RS0102525). MetaNetX MNXR66728.
- L-alanyl-L-glutamine [extracellular space] + ATP [cytosol] + Water [cytosol] => ADP [cytosol] + L-alanyl-L-glutamine [cytosol] + proton [cytosol] + hydrogenphosphate [cytosol]. L-alanyl-L-glutamine transport via ABC system, encoded by SAG0045_RS0100390 or (SAG0045_RS0101400 or SAG0045_RS0100380) or (SAG0045_RS0100385 or SAG0045_RS0101405) or (SAG0045_RS0102525 or SAG0045_RS0100370). MetaNetX MNXR66733.
- L-alanyl-L-glutamate [extracellular space] + ATP [cytosol] + Water [cytosol] => ADP [cytosol] + L-alanyl-L-glutamate [cytosol] + proton [cytosol] + hydrogenphosphate [cytosol]. L-alanyl-L-glutamate transport via ABC system, encoded by SAG0045_RS0100390 or (SAG0045_RS0100380 or SAG0045_RS0101400) or (SAG0045_RS0101405 or SAG0045_RS0100385) or (SAG0045_RS0100370 or SAG0045_RS0102525). MetaNetX MNXR27782.
- L-alanylglycine [extracellular space] + ATP [cytosol] + Water [cytosol] => ADP [cytosol] + L-alanylglycine [cytosol] + proton [cytosol] + hydrogenphosphate [cytosol]. L-alanylglycine transport via ABC system, encoded by SAG0045_RS0100390 or (SAG0045_RS0101400 or SAG0045_RS0100380) or (SAG0045_RS0100385 or SAG0045_RS0101405) or (SAG0045_RS0102525 or SAG0045_RS0100370). MetaNetX MNXR66734.
- L-alanyl-L-histidine [extracellular space] + ATP [cytosol] + Water [cytosol] => ADP [cytosol] + L-alanyl-L-histidine [cytosol] + proton [cytosol] + hydrogenphosphate [cytosol]. L-alanyl-L-histidine transport via ABC system, encoded by SAG0045_RS0100390 or (SAG0045_RS0101400 or SAG0045_RS0100380) or (SAG0045_RS0100385 or SAG0045_RS0101405) or (SAG0045_RS0102525 or SAG0045_RS0100370). MetaNetX MNXR66735.
- L-alanyl-L-leucine [extracellular space] + ATP [cytosol] + Water [cytosol] => ADP [cytosol] + L-alanyl-L-leucine [cytosol] + proton [cytosol] + hydrogenphosphate [cytosol]. L-alanyl-L-leucine transport via ABC system, encoded by SAG0045_RS0100390 or (SAG0045_RS0100380 or SAG0045_RS0101400) or (SAG0045_RS0100385 or SAG0045_RS0101405) or (SAG0045_RS0100370 or SAG0045_RS0102525). MetaNetX MNXR66736.
- L-alanyl-L-threonine [extracellular space] + ATP [cytosol] + Water [cytosol] => ADP [cytosol] + L-alanyl-L-threonine [cytosol] + proton [cytosol] + hydrogenphosphate [cytosol]. L-alanyl-L-threonine transport via ABC system, encoded by SAG0045_RS0100390 or (SAG0045_RS0101400 or SAG0045_RS0100380) or (SAG0045_RS0100385 or SAG0045_RS0101405) or (SAG0045_RS0100370 or SAG0045_RS0102525). MetaNetX MNXR79909.
- L-alanine [extracellular space] + proton [extracellular space] <=> L-alanine [cytosol] + proton [cytosol]. L-Alanine Reversible Transport via Proton Symport, no gene assigned. MetaNetX MNXR95704.
- 4-Hydroxyalprazolam Glucuronide [extracellular space] => 4-Hydroxyalprazolam Glucuronide [cytosol]. transport of D-Glucuronate 4-Hydroxyalprazolam Glucuronide, encoded by 1154803.3.681_58.peg.
- 4-Hydroxyalprazolam [cytosol] => 4-Hydroxyalprazolam [extracellular space]. beta-glucuronidase reaction product export 4-Hydroxyalprazolam, no gene assigned.
- Alpha-Hydroxyalprazolam Glucuronide [extracellular space] => Alpha-Hydroxyalprazolam Glucuronide [cytosol]. transport of D-Glucuronate Alpha-Hydroxyalprazolam Glucuronide, encoded by 1154803.3.681_58.peg.
- Alpha-Hydroxyalprazolam [cytosol] => Alpha-Hydroxyalprazolam [extracellular space]. beta-glucuronidase reaction product export Alpha-Hydroxyalprazolam, no gene assigned.
- Desmethylalfentanil Glucuronide (AM14 Glucuronide) [extracellular space] => Desmethylalfentanil Glucuronide (AM14 Glucuronide) [cytosol]. transport of D-Glucuronate Desmethylalfentanil Glucuronide (AM14 Glucuronide), encoded by 1154803.3.681_58.peg.
- Desmethylalfentanil (AM14) [cytosol] => Desmethylalfentanil (AM14) [extracellular space]. beta-glucuronidase reaction product export Desmethylalfentanil (AM14), no gene assigned.
- AM1c (cyclosporine) [cytosol] => AM1c (cyclosporine) [extracellular space]. beta-glucuronidase reaction product export AM1c (cyclosporine), no gene assigned.
- AM1c-glucuronide (cyclosporine) [extracellular space] => AM1c-glucuronide (cyclosporine) [cytosol]. transport of D-Glucuronate AM1c-glucuronide (cyclosporine), encoded by 1154803.3.681_58.peg.
- N-(4-Hydroxyphenyl)Propanamide Glucuronide (AM5 Glucuronide) [extracellular space] => N-(4-Hydroxyphenyl)Propanamide Glucuronide (AM5 Glucuronide) [cytosol]. transport of D-Glucuronate N-(4-Hydroxyphenyl)Propanamide Glucuronide (AM5 Glucuronide), encoded by 1154803.3.681_58.peg.
- N-(4-Hydroxyphenyl)Propanamide (AM5) [cytosol] => N-(4-Hydroxyphenyl)Propanamide (AM5) [extracellular space]. beta-glucuronidase reaction product export N-(4-Hydroxyphenyl)Propanamide (AM5), no gene assigned.
- Desmethylnoralfentanil Glucuronide (AM6 Glucuronide) [extracellular space] => Desmethylnoralfentanil Glucuronide (AM6 Glucuronide) [cytosol]. transport of D-Glucuronate Desmethylnoralfentanil Glucuronide (AM6 Glucuronide), encoded by 1154803.3.681_58.peg.
- Desmethylnoralfentanil (AM6) [cytosol] => Desmethylnoralfentanil (AM6) [extracellular space]. beta-glucuronidase reaction product export Desmethylnoralfentanil (AM6), no gene assigned.
- Carboxylamiodarone Glucuronide (M19) [extracellular space] => Carboxylamiodarone Glucuronide (M19) [cytosol]. transport of D-Glucuronate Carboxylamiodarone Glucuronide (M19), encoded by 1154803.3.681_58.peg.
- Carboxylamiodarone (M12) [cytosol] => Carboxylamiodarone (M12) [extracellular space]. beta-glucuronidase reaction product export Carboxylamiodarone (M12), no gene assigned.
- Amiodarone Glucuronide (M16) [extracellular space] => Amiodarone Glucuronide (M16) [cytosol]. transport of D-Glucuronate Amiodarone Glucuronide (M16), encoded by 1154803.3.681_58.peg.
- Amiodarone [cytosol] => Amiodarone [extracellular space]. beta-glucuronidase reaction product export Amiodarone, no gene assigned.
- Amantadine M6 Glucuronide [extracellular space] => Amantadine M6 Glucuronide [cytosol]. transport of D-Glucuronate Amantadine M6 Glucuronide, encoded by 1154803.3.681_58.peg.
- Oxidation Product Of M3 M6 [cytosol] => Oxidation Product Of M3 M6 [extracellular space]. beta-glucuronidase reaction product export Oxidation Product Of M3 M6, no gene assigned.
- 4-Aminobenzoylglycine Glucuronide [extracellular space] => 4-Aminobenzoylglycine Glucuronide [cytosol]. transport of D-Glucuronate 4-Aminobenzoylglycine Glucuronide, encoded by 1154803.3.681_58.peg.
- 4-Aminobenzoylglycine [cytosol] => 4-Aminobenzoylglycine [extracellular space]. beta-glucuronidase reaction product export 4-Aminobenzoylglycine, no gene assigned.
- Arbutin [extracellular space] + Phosphoenolpyruvate [cytosol] => Arbutin 6-phosphate [cytosol] + Pyruvate [cytosol]. arbutin transport via PEP:Pyr PTS, encoded by (SAG0045_RS0102040 or SAG0045_RS0110705) and (SAG0045_RS0102040 or SAG0045_RS0110705) and SAG0045_RS0101885 and (SAG0045_RS0102040 or SAG0045_RS0110705) and unknown gene. MetaNetX MNXR27756.
- L-arabinose [extracellular space] + ATP [cytosol] + Water [cytosol] => ADP [cytosol] + L-arabinose [cytosol] + proton [cytosol] + hydrogenphosphate [cytosol]. L-arabinose transport via ABC system (EC 3.6.3.17), encoded by SAG0045_RS0104435. MetaNetX MNXR774.
- L-arginine [extracellular space] + ATP [cytosol] + Water [cytosol] => ADP [cytosol] + L-arginine [cytosol] + proton [cytosol] + hydrogenphosphate [cytosol]. L-arginine transport via ABC system (EC 3.6.3.21), encoded by 1154803.3.321_30.peg. MetaNetX MNXR785.
- L-arginine [extracellular space] + Ornithine [cytosol] <=> L-arginine [cytosol] + Ornithine [extracellular space]. Y+Lat2 Utilized Transport, encoded by 1154803.3.1438.peg or 1154803.3.1500.peg. MetaNetX MNXR30738.
- L-arginine [extracellular space] + proton [extracellular space] => L-arginine [cytosol] + proton [cytosol]. L arginine transport in via proton symport, no gene assigned. MetaNetX MNXR786.
- Arsenobetaine [extracellular space] + ATP [cytosol] + Water [cytosol] => ADP [cytosol] + Arsenobetaine [cytosol] + proton [cytosol] + hydrogenphosphate [cytosol]. arsenobetaine transport in via ABC system, encoded by SAG0045_RS0105775 and SAG0045_RS0105770 and SAG0045_RS0105770. MetaNetX MNXR79898.
- Arsenobetaine [extracellular space] + proton [extracellular space] <=> Arsenobetaine [cytosol] + proton [cytosol]. arsenobetaine transport in via proton symport, encoded by SAG0045_RS0102705. MetaNetX MNXR79899.
- L-asparagine [extracellular space] + proton [extracellular space] <=> L-asparagine [cytosol] + proton [cytosol]. L-asparagine reversible transport via proton symport, no gene assigned. MetaNetX MNXR849.
- L-aspartate [extracellular space] + proton [extracellular space] <=> L-aspartate [cytosol] + proton [cytosol]. L-aspartate reversible transport via proton symport, no gene assigned. MetaNetX MNXR873.
- atorvastatin-acid [cytosol] => atorvastatin-acid [extracellular space]. beta-glucuronidase reaction product export atorvastatin-acid, no gene assigned.
- atorvastatin-acyl-glucuronide / G2 [extracellular space] => atorvastatin-acyl-glucuronide / G2 [cytosol]. transport of D-Glucuronate atorvastatin-acyl-glucuronide / G2, encoded by 1154803.3.681_58.peg.
- atorvastatin-ether-glucuronide -G1 [extracellular space] => atorvastatin-ether-glucuronide -G1 [cytosol]. transport of D-Glucuronate atorvastatin-ether-glucuronide -G1, encoded by 1154803.3.681_58.peg.
- atorvastatin-lactone-ether-glucuronide / G3 [extracellular space] => atorvastatin-lactone-ether-glucuronide / G3 [cytosol]. transport of D-Glucuronate atorvastatin-lactone-ether-glucuronide / G3, encoded by 1154803.3.681_58.peg.
- atorvastatin-lactone [cytosol] => atorvastatin-lactone [extracellular space]. beta-glucuronidase reaction product export atorvastatin-lactone, no gene assigned.
- Bis-(P-Hydroxy-Phenyl)-Pyridyl-2-Methane Glucuronide [extracellular space] => Bis-(P-Hydroxy-Phenyl)-Pyridyl-2-Methane Glucuronide [cytosol]. transport of D-Glucuronate Bis-(P-Hydroxy-Phenyl)-Pyridyl-2-Methane Glucuronide, encoded by 1154803.3.681_58.peg.
- (Bis-(P-Hydroxyphenyl)-Pyridyl-2-Methane [cytosol] => (Bis-(P-Hydroxyphenyl)-Pyridyl-2-Methane [extracellular space]. beta-glucuronidase reaction product export (Bis-(P-Hydroxyphenyl)-Pyridyl-2-Methane, no gene assigned.
- BILR 355 [cytosol] => BILR 355 [extracellular space]. beta-glucuronidase reaction product export BILR 355, no gene assigned.
- BILR M10 [extracellular space] => BILR M10 [cytosol]. transport of D-Glucuronate BILR M10, encoded by 1154803.3.681_58.peg.
- BILR M12 [extracellular space] => BILR M12 [cytosol]. transport of D-Glucuronate BILR M12, encoded by 1154803.3.681_58.peg.
- BILR M14 [cytosol] => BILR M14 [extracellular space]. beta-glucuronidase reaction product export BILR M14, no gene assigned.
- BILR M15 [extracellular space] => BILR M15 [cytosol]. transport of D-Glucuronate BILR M15, encoded by 1154803.3.681_58.peg.
- BILR M16 [extracellular space] => BILR M16 [cytosol]. transport of D-Glucuronate BILR M16, encoded by 1154803.3.681_58.peg.
- BILR M7 [cytosol] => BILR M7 [extracellular space]. beta-glucuronidase reaction product export BILR M7, no gene assigned.
- Bosentan Glucuronide [extracellular space] => Bosentan Glucuronide [cytosol]. transport of D-Glucuronate Bosentan Glucuronide, encoded by 1154803.3.681_58.peg.
- Bosentan [cytosol] => Bosentan [extracellular space]. beta-glucuronidase reaction product export Bosentan, no gene assigned.
- ATP [cytosol] + Biotin [extracellular space] + Water [cytosol] => ADP [cytosol] + Biotin [cytosol] + proton [cytosol] + hydrogenphosphate [cytosol]. Biotin transport via ABC system, encoded by 1154803.3.1518_16.peg or 1154803.3.1797_16.peg. MetaNetX MNXR27598.
- Benzoic Acid Glucuronide [extracellular space] => Benzoic Acid Glucuronide [cytosol]. transport of D-Glucuronate Benzoic acid glucuronide, encoded by 1154803.3.681_58.peg.
- benzoate [cytosol] => benzoate [extracellular space]. beta-glucuronidase reaction product export Benzoate, no gene assigned.
- S-carboxy ibuprofen glucuronide [extracellular space] => S-carboxy ibuprofen glucuronide [cytosol]. Transport of D-Glucuronate (in),S-carboxy ibuprofen glucuronide, encoded by 1154803.3.681_58.peg.
- S-carboxy ibuprofen [cytosol] => S-carboxy ibuprofen [extracellular space]. beta-glucuronidase reaction product export,S-carboxy ibuprofen, no gene assigned.
- calcium(2+) [extracellular space] + proton [cytosol] => calcium(2+) [cytosol] + proton [extracellular space]. Calcium transport via proton antiport, irreversible, no gene assigned. MetaNetX MNXR1036.
- Carbamazepine Glucuronide [extracellular space] => Carbamazepine Glucuronide [cytosol]. transport of D-Glucuronate Carbamazepine Glucuronide, encoded by 1154803.3.681_58.peg.
- Carbamazepine [cytosol] => Carbamazepine [extracellular space]. beta-glucuronidase reaction product export Carbamazepine, no gene assigned.
- CD6168 Glucuronide [extracellular space] => CD6168 Glucuronide [cytosol]. transport of D-Glucuronate CD6168 Glucuronide, encoded by 1154803.3.681_58.peg.
- CD6168 [cytosol] => CD6168 [extracellular space]. beta-glucuronidase reaction product export CD6168, no gene assigned.
- cellobiose [extracellular space] + Phosphoenolpyruvate [cytosol] => 6-Phospho-beta-D-glucosyl-(1,4)-D-glucose [cytosol] + Pyruvate [cytosol]. cellobiose transport via PEPPyr PTS, encoded by (SAG0045_RS0100135 and SAG0045_RS0100145) or SAG0045_RS0100140. MetaNetX MNXR66727.
- ATP [cytosol] + L-cysteinylglycine [extracellular space] + Water [cytosol] => ADP [cytosol] + L-cysteinylglycine [cytosol] + proton [cytosol] + hydrogenphosphate [cytosol]. L-cysteinylglycine transport via ABC system, encoded by SAG0045_RS0100390 or (SAG0045_RS0101400 or SAG0045_RS0100380) or (SAG0045_RS0100385 or SAG0045_RS0101405) or (SAG0045_RS0100370 or SAG0045_RS0102525). MetaNetX MNXR1130.
- Chloramphenicol 3-Glucuronide [extracellular space] => Chloramphenicol 3-Glucuronide [cytosol]. transport of D-Glucuronate Chloramphenicol 3-Glucuronide, encoded by 1154803.3.681_58.peg.
- ATP [cytosol] + Choline [extracellular space] + Water [cytosol] => ADP [cytosol] + Choline [cytosol] + proton [cytosol] + hydrogenphosphate [cytosol]. choline transport via ABC system, encoded by SAG0045_RS0105150 and SAG0045_RS0105135 and SAG0045_RS0105140 and SAG0045_RS0105145. MetaNetX MNXR1145.
- ATP [cytosol] + Choline sulfate [extracellular space] + Water [cytosol] => ADP [cytosol] + Choline sulfate [cytosol] + proton [cytosol] + hydrogenphosphate [cytosol]. Choline ABC transport, encoded by SAG0045_RS0105135 and SAG0045_RS0105150 and SAG0045_RS0105140 and SAG0045_RS0105145. MetaNetX MNXR1157.
- Carboxycelecoxib Glucuronide [extracellular space] => Carboxycelecoxib Glucuronide [cytosol]. transport of D-Glucuronate Carboxycelecoxib Glucuronide, encoded by 1154803.3.681_58.peg.
- Carboxycelecoxib [cytosol] => Carboxycelecoxib [extracellular space]. beta-glucuronidase reaction product export Carboxycelecoxib, no gene assigned.
- Celecoxib Glucuronide [extracellular space] => Celecoxib Glucuronide [cytosol]. transport of D-Glucuronate Celecoxib Glucuronide, encoded by 1154803.3.681_58.peg.
- Celecoxib [cytosol] => Celecoxib [extracellular space]. beta-glucuronidase reaction product export Celecoxib, no gene assigned.
- Clopidogrel Carboxylic Acid [cytosol] => Clopidogrel Carboxylic Acid [extracellular space]. beta-glucuronidase reaction product export Clopidogrel Carboxylic Acid, no gene assigned.
- Clopidogrel Acyl-Beta-D-Glucuronide [extracellular space] => Clopidogrel Acyl-Beta-D-Glucuronide [cytosol]. transport of D-Glucuronate Clopidogrel Acyl-Beta-D-Glucuronide, encoded by 1154803.3.681_58.peg.
- Carbon dioxide [extracellular space] <=> Carbon dioxide [cytosol]. CO2 Transporter via Diffusion, no gene assigned. MetaNetX MNXR96810.
- Co2+ [cytosol] <=> Co2+ [extracellular space]. cobalt transport in/out via permease (no H+), encoded by SAG0045_RS0107055 or SAG0045_RS0108135 or SAG0045_RS0109355. MetaNetX MNXR82021.
- ATP [cytosol] + L-Carnitine [extracellular space] + Water [cytosol] => ADP [cytosol] + L-Carnitine [cytosol] + proton [cytosol] + hydrogenphosphate [cytosol]. L-carnitine transport via ABC system, encoded by SAG0045_RS0105145 and SAG0045_RS0105140 and SAG0045_RS0105135 and SAG0045_RS0105150. MetaNetX MNXR93923.
- cerivastatin-M1 [cytosol] => cerivastatin-M1 [extracellular space]. beta-glucuronidase reaction product export cerivastatin-M1, no gene assigned.
- cerivastatin-M23 [cytosol] => cerivastatin-M23 [extracellular space]. beta-glucuronidase reaction product export cerivastatin-M23, no gene assigned.
- ATP [cytosol] + crotonobetaine [extracellular space] + Water [cytosol] => ADP [cytosol] + crotonobetaine [cytosol] + proton [cytosol] + hydrogenphosphate [cytosol]. Crotono-betaine ABC transport, encoded by SAG0045_RS0105770 and SAG0045_RS0105770 and SAG0045_RS0105775. MetaNetX MNXR1315.
- cerivastatin-M1-glucuronide [extracellular space] => cerivastatin-M1-glucuronide [cytosol]. transport of D-Glucuronate cerivastatin-M1-glucuronide, encoded by 1154803.3.681_58.peg.
- cerivastatin-M23-glucuronide [extracellular space] => cerivastatin-M23-glucuronide [cytosol]. transport of D-Glucuronate cerivastatin-M23-glucuronide, encoded by 1154803.3.681_58.peg.
- ATP [cytosol] + L-cysteine [extracellular space] + Water [cytosol] => ADP [cytosol] + L-cysteine [cytosol] + proton [cytosol] + hydrogenphosphate [cytosol]. L-cysteine transport via ABC system (EC 3.6.3.21), encoded by 1154803.3.161_19.peg or 1154803.3.2060_20.peg or 1154803.3.2061_19.peg. MetaNetX MNXR1366.
- Deaminated Amiodarone Glucuronide (M14) [extracellular space] => Deaminated Amiodarone Glucuronide (M14) [cytosol]. transport of D-Glucuronate Deaminated Amiodarone Glucuronide (M14), encoded by 1154803.3.681_58.peg.
- Deaminated Amiodarone (M5) [cytosol] => Deaminated Amiodarone (M5) [extracellular space]. beta-glucuronidase reaction product export Deaminated Amiodarone (M5), no gene assigned.
- Diacetyl [cytosol] + proton [extracellular space] => Diacetyl [extracellular space] + proton [cytosol]. diacetyl transport out via proton antiport, no gene assigned.
- meso-2,6-Diaminoheptanedioate [extracellular space] + ATP [cytosol] + Water [cytosol] => meso-2,6-Diaminoheptanedioate [cytosol] + ADP [cytosol] + proton [cytosol] + hydrogenphosphate [cytosol]. M-diaminopimelic acid ABC transport, no gene assigned. MetaNetX MNXR1433.
- Diclofenac Acyl Glucuronide [extracellular space] => Diclofenac Acyl Glucuronide [cytosol]. transport of D-Glucuronate Diclofenac Acyl Glucuronide, encoded by 1154803.3.681_58.peg.
- Diclofenac [cytosol] => Diclofenac [extracellular space]. beta-glucuronidase reaction product export Diclofenac, no gene assigned.

Subsystem: Transport, extracellular